Metabolic pathways - Colletotrichum lupini (part 8 of 9)
KEGG pathway clup01100
Organism: Colletotrichum lupini (Eukaryotes > Fungi > Ascomycetes > Sordariomycetes)
Derived from the reference map by orthology, which does not show that the pathway is active here.
Only part of this genome's gene assignments is listed here.

Further reactions:
  Phytosphingosine <=> Phytoceramide. C26-CoA + Phytosphingosine <=> CoA + Phytoceramide (R06527, EC 2.3.1.297). Catalysed by very-long-chain ceramide synthase: CLUP02_03206, CLUP02_09254, CLUP02_12741.
  Phytosphingosine <=> Phytoceramide. Phytoceramide + H2O <=> Fatty acid + Phytosphingosine (R06528, EC 3.5.1.23). Catalysed by neutral ceramidase: CLUP02_00172, CLUP02_10563.
  N-Acylsphingosine <=> Sphingomyelin. Sphingomyelin + H2O <=> N-Acylsphingosine + Choline phosphate (R02541, EC 3.1.4.12). Catalysed by sphingomyelin phosphodiesterase 2: CLUP02_06094.
  Reduced FMN <=> Prenylated FMNH2. Dimethylallyl phosphate + Reduced FMN <=> Prenylated FMNH2 + Orthophosphate (R11225, EC 2.5.1.129). Catalysed by flavin prenyltransferase: CLUP02_14533.
  Formaldehyde <=> S-(Hydroxymethyl)glutathione. Glutathione + Formaldehyde <=> S-(Hydroxymethyl)glutathione (R06982, EC 4.4.1.22). Catalysed by S-(hydroxymethyl)glutathione synthase: CLUP02_13148.
  S-(Hydroxymethyl)glutathione <=> S-Formylglutathione. S-(Hydroxymethyl)glutathione + NAD+ <=> S-Formylglutathione + NADH + H+ (R06983, EC 1.1.1.284). Catalysed by S-(hydroxymethyl)glutathione dehydrogenase / alcohol dehydrogenase: CLUP02_11129.
  S-Formylglutathione <=> Formate. S-Formylglutathione + H2O <=> Formate + Glutathione (R00527, EC 3.1.2.12). Catalysed by S-formylglutathione hydrolase: CLUP02_03750.
  Molybdoenzyme molybdenum cofactor <=> Thio-molybdenum cofactor. Molybdoenzyme molybdenum cofactor + L-Cysteine + Reduced acceptor + H+ <=> Thio-molybdenum cofactor + L-Alanine + H2O + Acceptor (R11583, EC 2.8.1.9). Catalysed by molybdenum cofactor sulfurtransferase: CLUP02_05402.
  Dopamine <=> 3,4-Dihydroxyphenylacetaldehyde. Dopamine + H2O + Oxygen <=> 3,4-Dihydroxyphenylacetaldehyde + Ammonia + Hydrogen peroxide (R04300, EC 1.4.3.21, 1.4.3.4). Catalysed by monoamine oxidase: CLUP02_02061, CLUP02_16171; primary-amine oxidase: CLUP02_00480, CLUP02_04740, CLUP02_04869, CLUP02_07083, CLUP02_09246, CLUP02_10992, CLUP02_15510, CLUP02_16914, CLUP02_17220.
  Dopamine <=> 3-Methoxytyramine. S-Adenosyl-L-methionine + Dopamine <=> S-Adenosyl-L-homocysteine + 3-Methoxytyramine (R04301, EC 2.1.1.6). Catalysed by catechol O-methyltransferase: CLUP02_09449, CLUP02_15189.
  3-Methoxytyramine <=> 3-Methoxy-4-hydroxyphenylacetaldehyde. 3-Methoxytyramine + H2O + Oxygen <=> 3-Methoxy-4-hydroxyphenylacetaldehyde + Hydrogen peroxide + Ammonia (R04890, EC 1.4.3.4). Catalysed by monoamine oxidase: CLUP02_02061, CLUP02_16171.
  Homovanillate <=> 3,4-Dihydroxyphenylacetate. S-Adenosyl-L-methionine + 3,4-Dihydroxyphenylacetate <=> S-Adenosyl-L-homocysteine + Homovanillate (R03304, EC 2.1.1.6). Catalysed by catechol O-methyltransferase: CLUP02_09449, CLUP02_15189.
  5-Oxoproline <=> L-Glutamate. ATP + 5-Oxoproline + 2 H2O <=> ADP + Orthophosphate + L-Glutamate (R00251, EC 3.5.2.9). Catalysed by 5-oxoprolinase (ATP-hydrolysing): CLUP02_01430, CLUP02_10879, CLUP02_16199, CLUP02_16321, CLUP02_16730.
  Propanoate <=> Propanoyl-CoA. ATP + Propanoate + CoA <=> AMP + Diphosphate + Propanoyl-CoA (R00925, EC 6.2.1.1, 6.2.1.17). Catalysed by acetyl-CoA synthetase: CLUP02_01310; propionyl-CoA synthetase: CLUP02_10678.
  Propanoate <=> Propanoyl phosphate. ATP + Propanoate <=> ADP + Propanoyl phosphate (R01353, EC 2.7.2.1). Catalysed by acetate kinase: CLUP02_12522.
  D-Tagatose 6-phosphate <=> D-Tagatose 1,6-bisphosphate. D-Tagatose 6-phosphate + ATP <=> D-Tagatose 1,6-bisphosphate + ADP (R03236, EC 2.7.1.11). Catalysed by 6-phosphofructokinase 1: CLUP02_08689.
  D-Tagatose 6-phosphate <=> D-Tagatose 1,6-bisphosphate. CTP + D-Tagatose 6-phosphate <=> CDP + D-Tagatose 1,6-bisphosphate (R03237, EC 2.7.1.11). Catalysed by 6-phosphofructokinase 1: CLUP02_08689.
  D-Tagatose 6-phosphate <=> D-Tagatose 1,6-bisphosphate. UTP + D-Tagatose 6-phosphate <=> UDP + D-Tagatose 1,6-bisphosphate (R03238, EC 2.7.1.11). Catalysed by 6-phosphofructokinase 1: CLUP02_08689.
  D-Tagatose 6-phosphate <=> D-Tagatose 1,6-bisphosphate. ITP + D-Tagatose 6-phosphate <=> IDP + D-Tagatose 1,6-bisphosphate (R03239, EC 2.7.1.11). Catalysed by 6-phosphofructokinase 1: CLUP02_08689.
  myo-Inositol 4-phosphate <=> myo-Inositol. myo-Inositol 4-phosphate + H2O <=> myo-Inositol + Orthophosphate (R01186, EC 3.1.3.25). Catalysed by myo-inositol-1(or 4)-monophosphatase: CLUP02_14469.
  Glycerone <=> Glycerol. Glycerol + NADP+ <=> Glycerone + NADPH + H+ (R01039, EC 1.1.1.156). Catalysed by glycerol 2-dehydrogenase (NADP+): CLUP02_02277, CLUP02_05182.
  4-Aminobutyraldehyde <=> 4-Aminobutanoate. 4-Aminobutyraldehyde + NADP+ + H2O <=> 4-Aminobutanoate + NADPH + H+ (R01986, EC 1.2.1.3). Catalysed by aldehyde dehydrogenase (NAD+): CLUP02_01435, CLUP02_02053, CLUP02_14397, CLUP02_17224.
  4-Aminobutyraldehyde <=> 4-Aminobutanoate. 4-Aminobutyraldehyde + NAD+ + H2O <=> 4-Aminobutanoate + NADH + H+ (R02549, EC 1.2.1.3). Catalysed by aldehyde dehydrogenase (NAD+): CLUP02_01435, CLUP02_02053, CLUP02_14397, CLUP02_17224.
  N-Methylputrescine <=> 1-Methylpyrrolinium. N-Methylputrescine + Oxygen + H+ <=> 1-Methylpyrrolinium + Hydrogen peroxide + Ammonia (R04027, EC 1.4.3.21). Catalysed by primary-amine oxidase: CLUP02_00480, CLUP02_04740, CLUP02_04869, CLUP02_07083, CLUP02_09246, CLUP02_10992, CLUP02_15510, CLUP02_16914, CLUP02_17220.
  Spermidine <=> 1,3-Diaminopropane + 4-Aminobutyraldehyde. Spermidine + Oxygen + H2O <=> 1,3-Diaminopropane + 4-Aminobutyraldehyde + Hydrogen peroxide (R01914, EC 1.5.3.14). Catalysed by polyamine oxidase: CLUP02_17802.
  5-Hydroxy-L-tryptophan <=> 5-Hydroxy-N-formylkynurenine. 5-Hydroxy-L-tryptophan + Oxygen <=> 5-Hydroxy-N-formylkynurenine (R02702, EC 1.13.11.52). Catalysed by indoleamine 2,3-dioxygenase: CLUP02_10126, CLUP02_10625, CLUP02_17214.
  5-Hydroxy-N-formylkynurenine <=> 5-Hydroxykynurenine. 5-Hydroxy-N-formylkynurenine + H2O <=> 5-Hydroxykynurenine + Formate (R04911, EC 3.5.1.9). Catalysed by kynurenine formamidase: CLUP02_08360.
  L-Noradrenaline <=> 3,4-Dihydroxymandelaldehyde. L-Noradrenaline + H2O + Oxygen <=> 3,4-Dihydroxymandelaldehyde + Ammonia + Hydrogen peroxide (R02532, EC 1.4.3.4). Catalysed by monoamine oxidase: CLUP02_02061, CLUP02_16171.
  3,4-Dihydroxymandelaldehyde <=> L-Adrenaline. L-Adrenaline + H2O + Oxygen <=> 3,4-Dihydroxymandelaldehyde + Methylamine + Hydrogen peroxide (R02919, EC 1.4.3.4). Catalysed by monoamine oxidase: CLUP02_02061, CLUP02_16171.
  L-Adrenaline <=> L-Metanephrine. S-Adenosyl-L-methionine + L-Adrenaline <=> S-Adenosyl-L-homocysteine + L-Metanephrine (R02920, EC 2.1.1.6). Catalysed by catechol O-methyltransferase: CLUP02_09449, CLUP02_15189.
  L-Metanephrine <=> 3-Methoxy-4-hydroxyphenylglycolaldehyde. L-Metanephrine + H2O + Oxygen <=> 3-Methoxy-4-hydroxyphenylglycolaldehyde + Hydrogen peroxide + Methylamine (R04894, EC 1.4.3.4). Catalysed by monoamine oxidase: CLUP02_02061, CLUP02_16171.
  3,4-Dihydroxymandelaldehyde <=> 3,4-Dihydroxyphenylethyleneglycol. 3,4-Dihydroxyphenylethyleneglycol + NAD+ <=> 3,4-Dihydroxymandelaldehyde + NADH + H+ (R04880, EC 1.1.1.1). Catalysed by S-(hydroxymethyl)glutathione dehydrogenase / alcohol dehydrogenase: CLUP02_11129; alcohol dehydrogenase, propanol-preferring: CLUP02_01107, CLUP02_04579, CLUP02_11993, CLUP02_13154, CLUP02_15503, CLUP02_18029.
  3,4-Dihydroxyphenylethyleneglycol <=> 3-Methoxy-4-hydroxyphenylethyleneglycol. S-Adenosyl-L-methionine + 3,4-Dihydroxyphenylethyleneglycol <=> S-Adenosyl-L-homocysteine + 3-Methoxy-4-hydroxyphenylethyleneglycol (R04881, EC 2.1.1.6). Catalysed by catechol O-methyltransferase: CLUP02_09449, CLUP02_15189.
  3,4-Dihydroxymandelate <=> 3-Methoxy-4-hydroxymandelate. S-Adenosyl-L-methionine + 3,4-Dihydroxymandelate <=> S-Adenosyl-L-homocysteine + 3-Methoxy-4-hydroxymandelate (R04887, EC 2.1.1.6). Catalysed by catechol O-methyltransferase: CLUP02_09449, CLUP02_15189.
  L-Noradrenaline <=> L-Normetanephrine. S-Adenosyl-L-methionine + L-Noradrenaline <=> S-Adenosyl-L-homocysteine + L-Normetanephrine (R02534, EC 2.1.1.6). Catalysed by catechol O-methyltransferase: CLUP02_09449, CLUP02_15189.
  L-Normetanephrine <=> 3-Methoxy-4-hydroxyphenylglycolaldehyde. L-Normetanephrine + H2O + Oxygen <=> 3-Methoxy-4-hydroxyphenylglycolaldehyde + Ammonia + Hydrogen peroxide (R04893, EC 1.4.3.4). Catalysed by monoamine oxidase: CLUP02_02061, CLUP02_16171.
  Creatinine <=> N-Methylhydantoin. Creatinine + H2O <=> N-Methylhydantoin + Ammonia (R02922, EC 3.5.4.21). Catalysed by cytosine/creatinine deaminase: CLUP02_05525.
  L-Glutamate 5-semialdehyde <=> L-Glutamate. L-Glutamate 5-semialdehyde + NAD+ + H2O <=> L-Glutamate + NADH + H+ (R00245, EC 1.2.1.88). Catalysed by 1-pyrroline-5-carboxylate dehydrogenase: CLUP02_01712, CLUP02_07972, CLUP02_12344.
  3'-Phosphoadenylyl sulfate <=> Adenylyl sulfate. 3'-Phosphoadenylyl sulfate + H2O <=> Adenylyl sulfate + Orthophosphate (R00508, EC 3.1.3.7). Catalysed by 3'(2'), 5'-bisphosphate nucleotidase: CLUP02_16456.
  D-Galactose <=> D-Galactonate. D-Galactose + Oxygen + H2O <=> D-Galactonate + Hydrogen peroxide (R01098, EC 1.1.3.9). Catalysed by galactose oxidase: CLUP02_18243.
  Arabinan <=> L-Arabinose. Arabinan + H2O <=> Arabinan + L-Arabinose (R01762, EC 3.2.1.55). Catalysed by alpha-L-arabinofuranosidase: CLUP02_04737, CLUP02_07068, CLUP02_11907; non-reducing end alpha-L-arabinofuranosidase: CLUP02_11257.
  Lactose <=> alpha-D-Glucose + D-Galactose. Lactose + H2O <=> alpha-D-Glucose + D-Galactose (R01678, EC 3.2.1.23). Catalysed by beta-galactosidase: CLUP02_00529, CLUP02_07149, CLUP02_11287.
  Raffinose <=> Sucrose. Raffinose + H2O <=> D-Galactose + Sucrose (R01103, EC 3.2.1.22). Catalysed by alpha-galactosidase: CLUP02_11329, CLUP02_15583.
  Raffinose <=> Melibiose. Raffinose + H2O <=> Melibiose + D-Fructose (R02410, EC 3.2.1.26). Catalysed by beta-fructofuranosidase: CLUP02_06359, CLUP02_16133.
  Melibiose <=> D-Glucose. Melibiose + H2O <=> D-Galactose + D-Glucose (R01101, EC 3.2.1.22). Catalysed by alpha-galactosidase: CLUP02_11329, CLUP02_15583.
  Stachyose <=> D-Gal alpha 1->6D-Gal alpha 1->6D-Glucose. Stachyose + H2O <=> D-Gal alpha 1->6D-Gal alpha 1->6D-Glucose + D-Fructose (R03635, EC 3.2.1.26). Catalysed by beta-fructofuranosidase: CLUP02_06359, CLUP02_16133.
  D-Gal alpha 1->6D-Gal alpha 1->6D-Glucose <=> D-Galactose. D-Gal alpha 1->6D-Gal alpha 1->6D-Glucose + H2O <=> D-Galactose + Melibiose (R05549, EC 3.2.1.22). Catalysed by alpha-galactosidase: CLUP02_11329, CLUP02_15583.
  Raffinose <=> Stachyose. Stachyose + H2O <=> Raffinose + D-Galactose (R03634, EC 3.2.1.22). Catalysed by alpha-galactosidase: CLUP02_11329, CLUP02_15583.
  1-Alkyl-2-acylglycerol <=> 1-Alkyl-2-acylglycerophosphoethanolamine. CDP-ethanolamine + 1-Alkyl-2-acylglycerol <=> CMP + 1-Alkyl-2-acylglycerophosphoethanolamine (R06364, EC 2.7.8.1). Catalysed by ethanolaminephosphotransferase: CLUP02_08799, CLUP02_13840.
  sn-Glycerol 3-phosphate <=> Glycerol. sn-Glycerol 3-phosphate + H2O <=> Glycerol + Orthophosphate (R00841, EC 3.1.3.21). Catalysed by glycerol-1-phosphatase: CLUP02_12437.
  sn-Glycerol 3-phosphate <=> Glycerone phosphate. sn-Glycerol 3-phosphate + NAD+ <=> Glycerone phosphate + NADH + H+ (R00842, EC 1.1.1.8). Catalysed by glycerol-3-phosphate dehydrogenase (NAD+): CLUP02_11743.
  sn-Glycerol 3-phosphate <=> Glycerol. ATP + Glycerol <=> ADP + sn-Glycerol 3-phosphate (R00847, EC 2.7.1.30). Catalysed by glycerol kinase: CLUP02_00221, CLUP02_01822.
  sn-Glycerol 3-phosphate <=> Glycerone phosphate. sn-Glycerol 3-phosphate + FAD <=> Glycerone phosphate + FADH2 (R00848, EC 1.1.5.3). Catalysed by glycerol-3-phosphate dehydrogenase: CLUP02_01818.
  1-Acyl-sn-glycerol 3-phosphate <=> Acylglycerone phosphate. 1-Acyl-sn-glycerol 3-phosphate + NADP+ <=> Acylglycerone phosphate + NADPH + H+ (R02756, EC 1.1.1.101). Catalysed by 1-acylglycerone phosphate reductase: CLUP02_03886, CLUP02_07104, CLUP02_12710.
  O-Alkylglycerone phosphate <=> 1-Alkyl-sn-glycero-3-phosphate. 1-Alkyl-sn-glycero-3-phosphate + NADP+ <=> O-Alkylglycerone phosphate + NADPH + H+ (R04360, EC 1.1.1.101). Catalysed by 1-acylglycerone phosphate reductase: CLUP02_03886, CLUP02_07104, CLUP02_12710.
  2-Acetyl-1-alkyl-sn-glycero-3-phosphocholine <=> 1-Organyl-2-lyso-sn-glycero-3-phosphocholine. Acetyl-CoA + 1-Organyl-2-lyso-sn-glycero-3-phosphocholine <=> CoA + 2-Acetyl-1-alkyl-sn-glycero-3-phosphocholine (R03437, EC 2.3.1.67). Catalysed by lysophospholipid acyltransferase: CLUP02_03528.
  1-Organyl-2-lyso-sn-glycero-3-phosphocholine <=> 1-Radyl-2-acyl-sn-glycero-3-phosphocholine. 1-Radyl-2-acyl-sn-glycero-3-phosphocholine + H2O <=> 1-Organyl-2-lyso-sn-glycero-3-phosphocholine + Carboxylate (R07387, EC 3.1.1.4). Catalysed by TAG lipase / steryl ester hydrolase / phospholipase A2 / LPA acyltransferase: CLUP02_14414; cytosolic phospholipase A2: CLUP02_18083.
  2-Acetyl-1-alkyl-sn-glycero-3-phosphocholine <=> 1-Organyl-2-lyso-sn-glycero-3-phosphocholine. 2-Acetyl-1-alkyl-sn-glycero-3-phosphocholine + H2O <=> 1-Organyl-2-lyso-sn-glycero-3-phosphocholine + Acetate (R04452, EC 3.1.1.47). Catalysed by platelet-activating factor acetylhydrolase: CLUP02_07386, CLUP02_13288.
  1,2-Diacyl-sn-glycerol <=> Triacylglycerol. Phospholipid + 1,2-Diacyl-sn-glycerol <=> Lysophospholipid + Triacylglycerol (R05333, EC 2.3.1.158). Catalysed by phospholipid:diacylglycerol acyltransferase: CLUP02_06211.
  1,2-Diacyl-sn-glycerol <=> Phosphatidate. CTP + 1,2-Diacyl-sn-glycerol <=> CDP + Phosphatidate (R09944, EC 2.7.1.174). Catalysed by diacylglycerol kinase (CTP): CLUP02_02221.
  N-Acetyl-D-glucosamine 6-phosphate <=> D-Glucosamine 6-phosphate. N-Acetyl-D-glucosamine 6-phosphate + H2O <=> D-Glucosamine 6-phosphate + Acetate (R02059, EC 3.5.1.25). Catalysed by N-acetylglucosamine-6-phosphate deacetylase: CLUP02_00270.
  3-(Methylthio)propanoate <=> 1,2-Dihydroxy-5-(methylthio)pent-1-en-3-one. 1,2-Dihydroxy-5-(methylthio)pent-1-en-3-one + Oxygen <=> 3-(Methylthio)propanoate + Formate + CO (R07363, EC 1.13.11.53). Catalysed by 1,2-dihydroxy-3-keto-5-methylthiopentene dioxygenase: CLUP02_03522.
  1-Aminocyclopropane-1-carboxylate <=> 2-Oxobutanoate. 1-Aminocyclopropane-1-carboxylate + H2O <=> 2-Oxobutanoate + Ammonia (R00997, EC 3.5.99.7). Catalysed by 1-aminocyclopropane-1-carboxylate deaminase: CLUP02_11810.
  Methanol <=> Formaldehyde. Methanol + Oxygen <=> Formaldehyde + Hydrogen peroxide (R00608, EC 1.1.3.13). Catalysed by alcohol oxidase: CLUP02_07150, CLUP02_09558, CLUP02_18297.
  Phytic acid <=> D-myo-Inositol 1,2,4,5,6-pentakisphosphate. Phytic acid + H2O <=> D-myo-Inositol 1,2,4,5,6-pentakisphosphate + Orthophosphate (R03371, EC 3.1.3.8). Catalysed by 3-phytase: CLUP02_11796.
  Phytic acid <=> 1-Diphosinositol pentakisphosphate. ATP + Phytic acid <=> ADP + 1-Diphosinositol pentakisphosphate (R05799, EC 2.7.4.24). Catalysed by inositol-hexakisphosphate/diphosphoinositol-pentakisphosphate 1-kinase: CLUP02_15227.
  1-Diphosinositol pentakisphosphate <=> 1D-myo-Inositol 1,5-bis(diphosphate) 2,3,4,6-tetrakisphosphate. ATP + 1-Diphosinositol pentakisphosphate <=> ADP + 1D-myo-Inositol 1,5-bis(diphosphate) 2,3,4,6-tetrakisphosphate (R10548, EC 2.7.4.21). Catalysed by inositol-hexakisphosphate 5-kinase: CLUP02_02139.
  Phytic acid <=> 5-PP-InsP5. ATP + Phytic acid <=> ADP + 5-PP-InsP5 (R09087, EC 2.7.4.21). Catalysed by inositol-hexakisphosphate 5-kinase: CLUP02_02139.
  5-PP-InsP5 <=> 1D-myo-Inositol 1,5-bis(diphosphate) 2,3,4,6-tetrakisphosphate. ATP + 5-PP-InsP5 <=> ADP + 1D-myo-Inositol 1,5-bis(diphosphate) 2,3,4,6-tetrakisphosphate (R08964, EC 2.7.4.24). Catalysed by inositol-hexakisphosphate/diphosphoinositol-pentakisphosphate 1-kinase: CLUP02_15227.
  1-Acylglycerol <=> 1,2-Diacyl-sn-glycerol. Acyl-CoA + 1-Acylglycerol <=> CoA + 1,2-Diacyl-sn-glycerol (R03755, EC 2.3.1.22). Catalysed by 2-acylglycerol O-acyltransferase 2: CLUP02_05810.
  1-Acylglycerol <=> 1,2-Diacyl-sn-glycerol. 2,3-Dehydroacyl-CoA + 1-Acylglycerol <=> CoA + 1,2-Diacyl-sn-glycerol (R03756, EC 2.3.1.22). Catalysed by 2-acylglycerol O-acyltransferase 2: CLUP02_05810.
  Lactosylceramide <=> Globotriaosylceramide. H2O + Globotriaosylceramide <=> D-Galactose + Lactosylceramide (R05961, EC 3.2.1.22). Catalysed by alpha-galactosidase: CLUP02_11329, CLUP02_15583.
  Globotriaosylceramide <=> Globoside. H2O + Globoside <=> N-Acetyl-D-galactosamine + Globotriaosylceramide (R05963, EC 3.2.1.52). Catalysed by hexosaminidase: CLUP02_05330, CLUP02_09733, CLUP02_15717.
  GM3 <=> GM2. GM2 + H2O <=> GM3 + N-Acetyl-D-galactosamine (R06004, EC 3.2.1.52). Catalysed by hexosaminidase: CLUP02_05330, CLUP02_09733, CLUP02_15717.
  Pectate <=> D-Galacturonate. Pectate + H2O <=> D-Galacturonate + Pectate (R01982, EC 3.2.1.15, 3.2.1.67). Catalysed by polygalacturonase: CLUP02_01688, CLUP02_02486, CLUP02_09725, CLUP02_11191; galacturan 1,4-alpha-galacturonidase: CLUP02_04586, CLUP02_08886, CLUP02_15900, CLUP02_18283.
  Pectate <=> 4-(4-Deoxy-alpha-D-gluc-4-enuronosyl)-D-galacturonate. Pectate <=> 4-(4-Deoxy-alpha-D-gluc-4-enuronosyl)-D-galacturonate + Pectate (R02361, EC 4.2.2.2). Catalysed by pectate lyase: CLUP02_01671, CLUP02_09514, CLUP02_11379, CLUP02_11675, CLUP02_11759, CLUP02_12011; pectate lyase: CLUP02_04220, CLUP02_07044, CLUP02_12016, CLUP02_12983, CLUP02_13341, CLUP02_16322, CLUP02_17650, CLUP02_18304.
  Phosphatidylethanolamine <=> Phosphatidate. Phosphatidylethanolamine + H2O <=> Ethanolamine + Phosphatidate (R02051, EC 3.1.4.4). Catalysed by phospholipase D1/2: CLUP02_10501, CLUP02_15537, CLUP02_17501.
  CDP-diacylglycerol <=> Phosphatidylglycerophosphate. CDP-diacylglycerol + sn-Glycerol 3-phosphate <=> CMP + Phosphatidylglycerophosphate (R01801, EC 2.7.8.5). Catalysed by CDP-diacylglycerol---glycerol-3-phosphate 3-phosphatidyltransferase: CLUP02_07898.
  CDP-diacylglycerol + Phosphatidylglycerol <=> Cardiolipin. Phosphatidylglycerol + CDP-diacylglycerol <=> Cardiolipin + CMP (R02030, EC 2.7.8.41). Catalysed by cardiolipin synthase (CMP-forming): CLUP02_03536.
  D-Glucose 6-phosphate <=> D-Glucose. ATP + D-Glucose <=> ADP + D-Glucose 6-phosphate (R00299, EC 2.7.1.1). Catalysed by hexokinase: CLUP02_00274, CLUP02_05714, CLUP02_07321, CLUP02_09199.
  D-Glucose 6-phosphate <=> D-Fructose 6-phosphate (R00771, EC 5.3.1.9). Catalysed by glucose-6-phosphate isomerase: CLUP02_18293.
  D-Glucose 6-phosphate <=> 1D-myo-Inositol 3-phosphate (R07324, EC 5.5.1.4). Catalysed by myo-inositol-1-phosphate synthase: CLUP02_10452.
  D-Ornithine <=> D-Arginine. D-Arginine + H2O <=> D-Ornithine + Urea (R02458, EC 3.5.3.10). Catalysed by guanidinobutyrase / D-arginase: CLUP02_10663, CLUP02_14345, CLUP02_16010, CLUP02_18230.
  Lactosylceramide <=> Glucosylceramide. Lactosylceramide + H2O <=> Glucosylceramide + D-Galactose (R03355, EC 3.2.1.23). Catalysed by beta-galactosidase: CLUP02_00529, CLUP02_07149, CLUP02_11287.
  Lactosylceramide sulfate <=> Gangliotriaosylceramide-II3 sulfate. Gangliotriaosylceramide-II3 sulfate + H2O <=> Lactosylceramide sulfate + N-Acetyl-D-galactosamine (R12963, EC 3.2.1.52). Catalysed by hexosaminidase: CLUP02_05330, CLUP02_09733, CLUP02_15717.
  Glutathione <=> Cys-Gly. Glutathione + H2O <=> Cys-Gly + L-Glutamate (R00494, EC 3.4.19.13). Catalysed by gamma-glutamyltranspeptidase / glutathione hydrolase: CLUP02_00169, CLUP02_01101, CLUP02_10898.
  Glutathione <=> (5-L-Glutamyl)-L-amino acid. Glutathione + L-Amino acid <=> Cys-Gly + (5-L-Glutamyl)-L-amino acid (R01262, EC 2.3.2.2). Catalysed by gamma-glutamyltranspeptidase / glutathione hydrolase: CLUP02_00169, CLUP02_01101, CLUP02_10898.
  Glutathione <=> R-S-Glutathione. RX + Glutathione <=> Halide + R-S-Glutathione (R03522, EC 2.5.1.18). Catalysed by glutathione S-transferase: CLUP02_01709, CLUP02_04107, CLUP02_06972, CLUP02_07611, CLUP02_10096, CLUP02_11212, CLUP02_14969, CLUP02_15827, CLUP02_16254.
  R-S-Glutathione <=> R-S-Cysteinylglycine. R-S-Glutathione + H2O <=> R-S-Cysteinylglycine + L-Glutamate (R03916, EC 2.3.2.2). Catalysed by gamma-glutamyltranspeptidase / glutathione hydrolase: CLUP02_00169, CLUP02_01101, CLUP02_10898.
  Glutathione disulfide <=> Glutathione. 2 Glutathione + NADP+ <=> Glutathione disulfide + NADPH + H+ (R00115, EC 1.8.1.7). Catalysed by glutathione reductase (NADPH): CLUP02_01525.
  Glutathione <=> 5-Oxoproline + Cys-Gly. Glutathione <=> Cys-Gly + 5-Oxoproline (R11861, EC 4.3.2.7). Catalysed by glutathione-specific gamma-glutamylcyclotransferase: CLUP02_12313.
  Glutathione disulfide <=> Glutathione. 2 Glutathione + ROOH <=> Glutathione disulfide + H2O + ROH (R12578, EC 1.11.1.27). Catalysed by glutaredoxin/glutathione-dependent peroxiredoxin: CLUP02_14424.
  Dolichyl diphosphate <=> Dolichyl phosphate. Dolichyl diphosphate + H2O <=> Dolichyl phosphate + Orthophosphate (R01004, EC 3.6.1.43). Catalysed by dolichyldiphosphatase: CLUP02_08210.
  Nitroalkane <=> Nitrite. Ethylnitronate + Oxygen + Reduced FMN <=> Acetaldehyde + Nitrite + FMN + H2O (R00025, EC 1.13.12.16). Catalysed by nitronate monooxygenase: CLUP02_10279.
  4-Hydroxy-2-oxoglutarate <=> Glyoxylate. 4-Hydroxy-2-oxoglutarate <=> Pyruvate + Glyoxylate (R00470, EC 4.1.3.16). Catalysed by 4-hydroxy-2-oxoglutarate aldolase: CLUP02_01428, CLUP02_01662, CLUP02_02715, CLUP02_15676, CLUP02_16425, CLUP02_16731.
  L-Asparagine <=> L-Aspartate. L-Asparagine + H2O <=> L-Aspartate + Ammonia (R00485, EC 3.5.1.1). Catalysed by L-asparaginase: CLUP02_08493, CLUP02_11029, CLUP02_15705.
  Formamide <=> Ammonia. Formamide + H2O <=> Formate + Ammonia (R00524, EC 3.5.1.49). Catalysed by formamidase: CLUP02_12619.
  Nitrile <=> Ammonia. Nitrile + 2 H2O <=> Carboxylate + Ammonia (R00540, EC 3.5.5.1). Catalysed by nitrilase: CLUP02_00498, CLUP02_02144, CLUP02_07537.
  L-Asparagine <=> L-Aspartate. ATP + L-Aspartate + L-Glutamine + H2O <=> AMP + Diphosphate + L-Asparagine + L-Glutamate (R00578, EC 6.3.5.4). Catalysed by asparagine synthase (glutamine-hydrolysing): CLUP02_03103, CLUP02_05094, CLUP02_10965, CLUP02_13629, CLUP02_17788.
  ITP <=> IDP. ITP + H2O <=> IDP + Orthophosphate (R00719, EC 3.6.1.5). Catalysed by Golgi apyrase: CLUP02_17383.
  IDP <=> IMP. IDP + H2O <=> IMP + Orthophosphate (R00961, EC 3.6.1.5). Catalysed by Golgi apyrase: CLUP02_17383.
  ITP <=> IMP. ITP + H2O <=> IMP + Diphosphate (R00720, EC 3.6.1.66). Catalysed by XTP/dITP diphosphohydrolase: CLUP02_08398.
  Ethanol <=> Acetaldehyde. Ethanol + NADP+ <=> Acetaldehyde + NADPH + H+ (R00746, EC 1.1.1.2). Catalysed by alcohol dehydrogenase (NADP+): CLUP02_04780, CLUP02_14336, CLUP02_16294, CLUP02_16427, CLUP02_17790.
  Ethanol <=> Acetaldehyde. Ethanol + NAD+ <=> Acetaldehyde + NADH + H+ (R00754, EC 1.1.1.1). Catalysed by S-(hydroxymethyl)glutathione dehydrogenase / alcohol dehydrogenase: CLUP02_11129; alcohol dehydrogenase, propanol-preferring: CLUP02_01107, CLUP02_04579, CLUP02_11993, CLUP02_13154, CLUP02_15503, CLUP02_18029.
  2-(alpha-Hydroxyethyl)thiamine diphosphate <=> Acetaldehyde. Acetaldehyde + Thiamin diphosphate <=> 2-(alpha-Hydroxyethyl)thiamine diphosphate (R00755, EC 4.1.1.1). Catalysed by pyruvate decarboxylase: CLUP02_07603.
  Mannitol <=> D-Fructose. Mannitol + NAD+ <=> D-Fructose + NADH + H+ (R00868, EC 1.1.1.67). Catalysed by mannitol 2-dehydrogenase: CLUP02_02883.
  D-Sorbitol <=> D-Fructose. D-Sorbitol + NAD+ <=> D-Fructose + NADH + H+ (R00875, EC 1.1.1.14). Catalysed by L-iditol 2-dehydrogenase: CLUP02_14821, CLUP02_17601.
  Dolichyl phosphate D-mannose <=> GDP-mannose + Dolichyl phosphate. GDP-mannose + Dolichyl phosphate <=> GDP + Dolichyl phosphate D-mannose (R01009, EC 2.4.1.83). Catalysed by dolichol-phosphate mannosyltransferase: CLUP02_11953.
  D-Ribose <=> D-Ribose 5-phosphate. ATP + D-Ribose <=> ADP + D-Ribose 5-phosphate (R01051, EC 2.7.1.15). Catalysed by ribokinase: CLUP02_15123, CLUP02_16929.
  ADP-ribose <=> D-Ribose 5-phosphate. ADP-ribose + H2O <=> AMP + D-Ribose 5-phosphate (R01054, EC 3.6.1.13, 3.6.1.-). Catalysed by ADP-ribose diphosphatase: CLUP02_08966.
  L-Asparagine <=> 3-Cyano-L-alanine. L-Asparagine <=> 3-Cyano-L-alanine + H2O (R01267, EC 3.5.5.4, 4.2.1.65). Catalysed by beta-cyano-L-alanine hydratase/nitrilase: CLUP02_16824.
  Nicotinamide-beta-riboside <=> Nicotinamide. Nicotinamide-beta-riboside + H2O <=> Nicotinamide + D-Ribose (R01273, EC 3.2.2.3). Catalysed by uridine nucleosidase: CLUP02_05632.
  2-Oxosuccinamate <=> Oxaloacetate. 2-Oxosuccinamate + H2O <=> Oxaloacetate + Ammonia (R00348, EC 3.5.1.3). Catalysed by omega-amidase: CLUP02_10859.
  Acyl-[acyl-carrier protein] <=> trans-2,3-Dehydroacyl-[acyl-carrier protein]. Acyl-[acyl-carrier protein] + NADP+ <=> trans-2,3-Dehydroacyl-[acyl-carrier protein] + NADPH + H+ (R01404, EC 1.3.1.-). Catalysed by fatty acid synthase subunit beta, fungi type: CLUP02_17680; mitochondrial enoyl-[acyl-carrier protein] reductase / trans-2-enoyl-CoA reductase: CLUP02_08537.
  Formamide <=> Hydrogen cyanide. Formamide <=> Hydrogen cyanide + H2O (R01408, EC 4.2.1.66). Catalysed by cyanide hydratase: CLUP02_09548.
  5-Methylcytosine <=> Thymine. 5-Methylcytosine + H2O <=> Thymine + Ammonia (R01411, EC 3.5.4.1). Catalysed by cytosine/creatinine deaminase: CLUP02_05525.
  1,4-beta-D-Xylan <=> D-Xylose. D-Xylose + 1,4-beta-D-Xylan <=> 1,4-beta-D-Xylan + H2O (R01433, EC 3.2.1.37). Catalysed by xylan 1,4-beta-xylosidase: CLUP02_02970; xylan 1,4-beta-xylosidase: CLUP02_11370.
  D-Arabinono-1,4-lactone <=> Dehydro-D-arabinono-1,4-lactone. D-Arabinono-1,4-lactone + Oxygen <=> Dehydro-D-arabinono-1,4-lactone + Hydrogen peroxide (R02715, EC 1.1.3.37). Catalysed by D-arabinono-1,4-lactone oxidase: CLUP02_11184.
  D-Xylose <=> Xylitol. Xylitol + NADP+ <=> D-Xylose + NADPH + H+ (R01431, EC 1.1.1.307, 1.1.1.431). Catalysed by D-xylose reductase: CLUP02_07368, CLUP02_13788.
  D-Xylose <=> Xylitol. Xylitol + NAD+ <=> D-Xylose + NADH + H+ (R09477, EC 1.1.1.307, 1.1.1.430). Catalysed by D-xylose reductase: CLUP02_07368, CLUP02_13788.
  Pyridoxal <=> Pyridoxine. Pyridoxine + NADP+ <=> Pyridoxal + NADPH + H+ (R01708, EC 1.1.1.65). Catalysed by pyridoxine 4-dehydrogenase: CLUP02_04738.
  Pyridoxal <=> Pyridoxamine. Pyridoxamine + H2O + Oxygen <=> Pyridoxal + Ammonia + Hydrogen peroxide (R01710, EC 1.4.3.5). Catalysed by pyridoxamine 5'-phosphate oxidase: CLUP02_17472, CLUP02_18008.
  Pyridoxal <=> Pyridoxine. Pyridoxine + Oxygen <=> Pyridoxal + Hydrogen peroxide (R01711, EC 1.4.3.5). Catalysed by pyridoxamine 5'-phosphate oxidase: CLUP02_17472, CLUP02_18008.
  (R)-S-Lactoylglutathione <=> (R)-Lactate. (R)-S-Lactoylglutathione + H2O <=> Glutathione + (R)-Lactate (R01736, EC 3.1.2.6). Catalysed by hydroxyacylglutathione hydrolase: CLUP02_08242.
  O-Acetyl-L-homoserine <=> L-Homoserine. Acetyl-CoA + L-Homoserine <=> CoA + O-Acetyl-L-homoserine (R01776, EC 2.3.1.31). Catalysed by homoserine O-acetyltransferase/O-succinyltransferase: CLUP02_16825, CLUP02_17629.
  Quinate <=> 3-Dehydroquinate. Quinate + NAD+ <=> 3-Dehydroquinate + NADH + H+ (R01872, EC 1.1.1.24). Catalysed by quinate dehydrogenase: CLUP02_09230, CLUP02_14466.
  ADP-ribose <=> alpha-D-Ribose 1-phosphate. ADP-ribose + H2O <=> alpha-D-Ribose 1-phosphate + AMP (R01885, EC 3.6.1.21). Catalysed by ADP-sugar diphosphatase: CLUP02_08967.
  D-Glucosamine <=> D-Glucosamine 6-phosphate. ATP + D-Glucosamine <=> ADP + D-Glucosamine 6-phosphate (R01961, EC 2.7.1.1). Catalysed by hexokinase: CLUP02_00274, CLUP02_05714, CLUP02_07321, CLUP02_09199.
  O-Acetyl-L-homoserine <=> L-Homocysteine. O-Acetyl-L-homoserine + Thiosulfate + Thioredoxin + H+ <=> L-Homocysteine + Sulfite + Thioredoxin disulfide + Acetate (R02026). Catalysed by cystathionine gamma-synthase: CLUP02_05744.
  Imidazole-4-acetaldehyde <=> Imidazole-4-acetate. Imidazole-4-acetaldehyde + NAD+ + H2O <=> Imidazole-4-acetate + NADH + H+ (R04065, EC 1.2.1.3). Catalysed by aldehyde dehydrogenase (NAD+): CLUP02_01435, CLUP02_02053, CLUP02_14397, CLUP02_17224.
  N-Methylhistamine <=> Methylimidazole acetaldehyde. N-Methylhistamine + H2O + Oxygen <=> Methylimidazole acetaldehyde + Ammonia + Hydrogen peroxide (R04674, EC 1.4.3.4). Catalysed by monoamine oxidase: CLUP02_02061, CLUP02_16171.
  D-Mannitol 1-phosphate <=> D-Fructose 6-phosphate. D-Mannitol 1-phosphate + NAD+ <=> D-Fructose 6-phosphate + NADH + H+ (R00758, EC 1.1.1.17). Catalysed by mannitol-1-phosphate 5-dehydrogenase: CLUP02_18288.
  5alpha-Pregnane-3,20-dione <=> Progesterone. 5alpha-Pregnane-3,20-dione + NADP+ <=> Progesterone + NADPH + H+ (R02208, EC 1.3.1.22). Catalysed by 3-oxo-5-alpha-steroid 4-dehydrogenase 3 / polyprenol reductase: CLUP02_03727.
  Arachidonate <=> Phosphatidylcholine. Phosphatidylcholine + H2O <=> 1-Acyl-sn-glycero-3-phosphocholine + Arachidonate (R01317, EC 3.1.1.4). Catalysed by TAG lipase / steryl ester hydrolase / phospholipase A2 / LPA acyltransferase: CLUP02_14414; cytosolic phospholipase A2: CLUP02_18083.
  Nicotinamide-beta-riboside <=> Nicotinamide D-ribonucleotide. Nicotinamide D-ribonucleotide + H2O <=> Nicotinamide-beta-riboside + Orthophosphate (R02323, EC 3.1.3.-). Catalysed by IMP and pyridine-specific 5'-nucleotidase: CLUP02_14713.
  Nicotinamide D-ribonucleotide <=> NAD+. NAD+ + H2O <=> AMP + Nicotinamide D-ribonucleotide (R00103, EC 3.6.1.22). Catalysed by NAD+ diphosphatase: CLUP02_03321.
  Nicotinamide D-ribonucleotide <=> NAD+. ATP + Nicotinamide D-ribonucleotide <=> Diphosphate + NAD+ (R00137, EC 2.7.7.1). Catalysed by nicotinamide-nucleotide adenylyltransferase: CLUP02_02130.
  Nicotinamide-beta-riboside <=> Nicotinamide D-ribonucleotide. ATP + Nicotinamide-beta-riboside <=> ADP + Nicotinamide D-ribonucleotide (R02324, EC 2.7.1.22). Catalysed by nicotinamide/nicotinate riboside kinase: CLUP02_01170.
